One subsystem of GCA_900447045.1 (dienerlab/2026_strain_course), a genome-scale metabolic model of an organism or community that the file does not name: 3 reactions.

1. Glutathione:protein-disulfide oxidoreductase, EC 1.8.4.2
   2 GSH + Insulin ⇌ Oxidized glutathione + Insulin dithiol  (cytosol)

2. Glutathione:protein-disulfide oxidoreductase, EC 1.8.4.2
   Oxidized glutathione + Protein dithiol ⇌ 2 GSH + Protein disulfide  (cytosol)

3. glutaredoxin reductase, EC 1.8.4.2
   2 GSH + glutaredoxin (oxidized) ⇌ Oxidized glutathione + glutaredoxin (reduced)  (cytosol)

Subsystem: glutathione-glutaredoxin redox reactions